Channel-type facilitator in an organism or community that the file does not name
Subsystem of SRR9220057.asm1 (Gibbons-Lab/2021_microbiome_course_data), a genome-scale metabolic model of an organism or community that the file does not name. It holds 3 reactions and 11 genes.
The model file names no subsystems; reactions are grouped by the subsystem or pathway that their identifiers have in BiGG, VMH, KEGG or MetaCyc, so a group may be only a fragment of its pathway.

1. Potassium transport out via proton antiport (Kt3r)
   H+ [extracellular space] + Potassium [cytosol] => H+ [cytosol] + Potassium [extracellular space]
   Genes: k141_1155_90

2. Nitrite transport, extracellular (NARK)
   Nitrite [cytosol] <=> Nitrite [extracellular space]
   Genes: k141_1155_61 or k141_123_5 or k141_1856_30 or k141_407_1 or k141_506_12

3. Cation Diffusion Facilitator (Cdf) Tcdb:2.A.4.2.3 (r2465_1)
   Zinc [extracellular space] => Zinc [cytosol]
   Genes: k141_1651_12 or k141_2559_3 or k141_589_50 or k141_60_16 or k141_612_34

Genes: k141_1155_90, k141_1155_61, k141_123_5, k141_1856_30, k141_407_1, k141_506_12, k141_1651_12, k141_2559_3, k141_589_50, k141_60_16, k141_612_34